Organism: Saccharomyces cerevisiae S288C
Source: YMDB

Proteins
Probable 1-acyl-sn-glycerol-3-phosphate acyltransferase (SLC1, YDL052C, P33333); Glycerol-3-phosphate O-acyltransferase 1 (GPT1, YBL011W, P32784); Glycerol-3-phosphate O-acyltransferase 2 (GPT2, YKR067W, P36148); Lysophospholipid acyltransferase (ALE1, YOR175C, Q08548); CDP-diacylglycerol--glycerol-3-phosphate 3-phosphatidyltransferase (PGS1, YCL004W, P25578); Phosphatidate cytidylyltransferase (CDS1, YBR029C, P38221); Cardiolipin synthase (CRD1, YDL142C, Q07560); Lipase 5 (TGL5, YOR081C, Q12043); Lipase 4 (TGL4, YKR089C, P36165); Phosphatidylglycerophosphatase GEP4, mitochondrial (GEP4, YHR100C, P38812); Taz1p (N1NWI7); Cld1p (N1P9W4); Mitochondrial distribution and morphology protein 35 (MDM35, YKL053C-A, O60200); Mitochondrial distribution and morphology protein 10 (MDM10, YAL010C, P18409); Maintenance of mitochondrial morphology protein 1 (MMM1, YLL006W, P41800); Mitochondrial distribution and morphology protein 34 (MDM34, YGL219C, P53083); Phosphatidate cytidylyltransferase, mitochondrial (TAM41, YGR046W, P53230); Protein UPS1, mitochondrial (UPS1, YLR193C, Q05776); Lysophosphatidic acid:oleoyl-CoA acyltransferase 1 (LOA1, YPR139C, Q06508); Mitochondrial distribution and morphology protein 12 (MDM12, YOL009C, Q92328)

Metabolites
Coenzyme A; Glycerol 3-phosphate; Pyrophosphate; LPA(16:0/0:0); Cytidine triphosphate; Palmityl-CoA; Dihydroxyacetone phosphate; Cytidine monophosphate; NADPH; NADP; hexadec-2-enoyl-CoA; palmitoyl-CoA; hydron; water; phosphate; PA(16:0/16:1(9Z)); CL(14:1(11Z)/15:0/15:1(11Z)/28:0); 1-MLCL(0:0/16:0/16:0/16:0); 2-MLCL(16:0/16:0/16:0/0:0); CDP-DG(14:1(11Z)/15:0); CDP-DG(15:1(11Z)/28:0); PA(14:1(11Z)/15:0); PGP(16:0/16:0); PG(16:0/16:0); Glycerone phosphate

Reactions of these enzymes among the pathway's metabolites
1. PA(14:1(11Z)/15:0) + Hydrogen Ion + Cytidine triphosphate => Pyrophosphate + CDP-DG(14:1(11Z)/15:0); enzyme: Phosphatidate cytidylyltransferase (CDS1), Phosphatidate cytidylyltransferase, mitochondrial (TAM41)
2. CDP-DG(14:1(11Z)/15:0) + Glycerol 3-phosphate => PGP(16:0/16:0) + Hydrogen Ion + Cytidine monophosphate; enzyme: CDP-diacylglycerol--glycerol-3-phosphate 3-phosphatidyltransferase (PGS1)
3. PGP(16:0/16:0) + water => phosphate + PG(16:0/16:0); enzyme: Phosphatidylglycerophosphatase GEP4, mitochondrial (GEP4)
4. PG(16:0/16:0) + CDP-DG(15:1(11Z)/28:0) => Cytidine monophosphate + Hydrogen Ion + CL(14:1(11Z)/15:0/15:1(11Z)/28:0); enzyme: Cardiolipin synthase (CRD1)
5. CL(14:1(11Z)/15:0/15:1(11Z)/28:0) => 1-MLCL(0:0/16:0/16:0/16:0); enzyme: Cld1p (N1P9W4)
6. 2-MLCL(16:0/16:0/16:0/0:0) => CL(14:1(11Z)/15:0/15:1(11Z)/28:0); enzyme: Taz1p (N1NWI7)

Pathway: Cardiolipin Biosynthesis CL(14:1(11Z)/15:0/15:1(11Z)/28:0) (PW009724)